1267754.3 (emmamglass/PATHGENN): Glycerophospholipid metabolism
Organism: Corynebacterium urealyticum DSM 7111
12 reactions and 12 genes.
The model file names no subsystems; reactions are grouped by the subsystem or pathway that their identifiers have in BiGG, VMH, KEGG or MetaCyc, so a group may be only a fragment of its pathway.
Identifiers like tpar:AV541_04870 are KEGG genes, often of other species, which seem to stand in for this genome's matching genes.

reaction | equation | compartment | EC | gene rule | PMID
rxn06090_c: Phsophatidyl-L-serine carboxy-lyase | ps_BS + H+ <-> CO2 + Phosphatidylethanolamine | cytosol | 4.1.1.65 | tpar:AV541_04870 or lbj:LBJ_1632 or laj:A0128_11655 | -
rxn06086_c: Phosphatidylethanolamine phosphatidohydrolase | H2O + Phosphatidylethanolamine <-> H+ + Aminoethanol + 1,2-diacyl-sn-glycerol 3-phosphate | cytosol | 3.1.4.4 | mcg:GL4_0147 | -
rxn06043_c: CTP:phosphatidate cytidyltransferase | CTP + 1,2-diacyl-sn-glycerol 3-phosphate <-> CDP-diacylglycerol + PPi | cytosol | 2.7.7.41 | cua:CU7111_0808 | -
rxn06045_c: CDPdiacylglycerol:sn-glycerol-3-phosphate 3-phosphatidyltransferase | Glycerol-3-phosphate + CDP-diacylglycerol <-> Phosphatidylglycerophosphate + CMP + H+ | cytosol | 2.7.8.5 | cur:cu0866 or cur:cu0927 | -
rxn05963_c: Phosphatidylcholine phosphatidohydrolase | Lecithin + H2O <-> Choline + H+ + 1,2-diacyl-sn-glycerol 3-phosphate | cytosol | 3.1.4.4 | mcg:GL4_0147 | -
rxn07267_c: cardiolipin synthase | 2 Phosphatidylglycerol <-> Cardiolipin + Glycerol | cytosol | 2.7.8.- | cur:cu1725 or xph:XppCFBP6546_13635 | -
rxn03114_c: Geranylgeranyl Diphosphate:Sn-3-O-(Geranylgeranyl)Glycerol 1-Phosphate Geranylgeranyltransferase | Geranylgeranyl diphosphate + sn-3-O-(Geranylgeranyl)glycerol 1-phosphate -> 2,3-Bis-O-(geranylgeranyl)glycerol 1-phosphate + PPi + H+ | cytosol | 2.5.1.42 | sacd:HS1genome_2384 | -
rxn29959_c: Glycerophosphodiester phosphodiesterase (Glycerophosphoethanolamine) | Glycerophosphoethanolamine + H2O -> H+ + Glycerol-3-phosphate + Aminoethanol | cytosol | 3.1.4.2, 3.1.4.46 | cur:cu0124 | -
rxn37873_c: 1.1.1.8-RXN | NAD + Glycerol-3-phosphate <-> NADH + H+ + Glycerone-phosphate | cytosol | 1.1.1.8, 1.1.1.94 | cua:CU7111_0764 | -
rxn31786_c: Glycerol-3-Phosphate Dehydrogenase (Nad(P)+)-(Nadp) | NADP + Glycerol-3-phosphate <-> NADPH + H+ + Glycerone-phosphate | cytosol | 1.1.1.94 | cua:CU7111_0764 | -
rxn00621_c: CTP:sn-glycerol-3-phosphate cytidylyltransferase | CTP + Glycerol-3-phosphate <-> CDPglycerol + PPi | cytosol | 2.7.7.39 | - | -
rxn33398_c: Sn-Glycero-3-Phosphocholine Glycerophosphohydrolase | Glycerophosphocholine + H2O -> H+ + Glycerol-3-phosphate + Choline | cytosol | 3.1.4.2, 3.1.4.46 | cur:cu0124 | -

Genes: tpar:AV541_04870, lbj:LBJ_1632, laj:A0128_11655, cua:CU7111_0808, cur:cu1725, xph:XppCFBP6546_13635, sacd:HS1genome_2384, cur:cu0866, cur:cu0927, mcg:GL4_0147, cua:CU7111_0764, cur:cu0124